One subsystem of SRR9205872.asm1 (Gibbons-Lab/2021_microbiome_course_data), a genome-scale metabolic model of an organism or community that the file does not name: 20 reactions and 7 genes.
The model file names no subsystems; reactions are grouped by the subsystem or pathway that their identifiers have in BiGG, VMH, KEGG or MetaCyc, so a group may be only a fragment of its pathway.

1. DATP:cytidine 5'-phosphotransferase, EC 2.7.1.48
   Cytidine + DATP → CMP + DADP + H+  (cytosol)
   Genes: k141_1185_25

2. DATP:uridine 5'-phosphotransferase, EC 2.7.1.48
   DATP + Uridine → DADP + H+ + UMP  (cytosol)
   Genes: k141_1185_25

3. DCMP deaminase, EC 3.5.4.12
   DCMP + H2O + H+ → DUMP + Ammonium  (cytosol)
   Genes: k141_982_162

4. DGTP:cytidine 5'-phosphotransferase, EC 2.7.1.48
   Cytidine + DGTP → CMP + DGDP + H+  (cytosol)
   Genes: k141_1185_25

5. DGTP:uridine 5'-phosphotransferase, EC 2.7.1.48
   DGTP + Uridine → DGDP + H+ + UMP  (cytosol)
   Genes: k141_1185_25

6. Dihydropyrimidinase, EC 3.5.2.2
   5,6-dihydrouracil + H2O → N-Carbamoyl-beta-alanine + H+  (cytosol)
   Genes: k141_281_51

7. Beta-ureidopropionase, EC 3.5.1.6
   N-Carbamoyl-beta-alanine + H2O + 2 H+ → Beta-Alanine + CO2 + Ammonium  (cytosol)
   Genes: k141_1143_44

8. DTTP:cytidine 5'-phosphotransferase, EC 2.7.1.48
   Cytidine + DTTP → CMP + DTDP + H+  (cytosol)
   Genes: k141_1185_25

9. DTTP:uridine 5'-phosphotransferase, EC 2.7.1.48
   DTTP + Uridine → DTDP + H+ + UMP  (cytosol)
   Genes: k141_1185_25

10. RNTR3_2
   CTP + Reduced FMN → DCTP + FMN C17H19N4O9P + H2O  (cytosol)
   Genes: k141_198_41

11. DCTP:cytidine 5'-phosphotransferase, EC 2.7.1.48
   Cytidine + DCTP → CMP + DCDP + H+  (cytosol)
   Genes: k141_1185_25

12. DCTP:uridine 5'-phosphotransferase, EC 2.7.1.48
   DCTP + Uridine → DCDP + H+ + UMP  (cytosol)
   Genes: k141_1185_25

13. RNTR4_2
   Reduced FMN + UTP → DUTP + FMN C17H19N4O9P + H2O  (cytosol)
   Genes: k141_198_41

14. DUTP:cytidine 5'-phosphotransferase, EC 2.7.1.48
   Cytidine + DUTP ⇌ CMP + DUDP + H+  (cytosol)
   Genes: k141_1185_25

15. DUTP:uridine 5'-phosphotransferase, EC 2.7.1.48
   DUTP + Uridine → DUDP + H+ + UMP  (cytosol)
   Genes: k141_1185_25

16. UTP:cytidine 5'-phosphotransferase, EC 2.7.1.48
   Cytidine + UTP → CMP + H+ + UDP  (cytosol)
   Genes: k141_1185_25

17. UTP:uridine 5'-phosphotransferase, EC 2.7.1.48
   Uridine + UTP → H+ + UDP + UMP  (cytosol)
   Genes: k141_1185_25

18. ITP:cytidine 5'-phosphotransferase, EC 2.7.1.48
   Cytidine + ITP → CMP + H+ + IDP  (cytosol)
   Genes: k141_1185_25 or k141_2151_6

19. Pyruvate kinase(5), EC 2.7.1.40
   H+ + IDP + Phosphoenolpyruvate → ITP + Pyruvate  (cytosol)
   Genes: k141_1185_81

20. Uridine kinase (ITP:Uridine), EC 2.7.1.48
   ITP + Uridine → H+ + IDP + UMP  (cytosol)
   Genes: k141_1185_25 or k141_2151_6

Genes: k141_1143_44, k141_1185_25, k141_982_162, k141_281_51, k141_2151_6, k141_1185_81, k141_198_41

Subsystem: Pyrimidine metabolism